Mus musculus (SchroederLabWSU/ecMMU1868-TPS): Fatty acid synthesis (part 1 of 2)
Organism: Mus musculus
298 reactions and 67 genes.

- Propanoyl Coenzyme A + 7 Malonyl Coenzyme A + 14 NADPH + 7 ATP + H2O + 13 H+ => Margaric Acid + 8 CoA + 14 NADP+ + 7 AMP + 7 Diphosphate + 7 CO2 in the cytoplasm. Synthesis of Heptadecanoate, no gene assigned.
- 0.257 Hexadecanoate (N-C16:0) + 0.0495 Hexadecenoate (N-C16:1) + 0.0085 Margaric Acid + 0.0916 Octadecanoate (N-C18:0) + 0.1763 Octadecenoate (N-C18:1) + 0.205 Linoleate + 0.0147 Alpha-Linolenate + 0.0113 Eicosenoic acid, C20:1 + 0.0131 Dihomo-Gamma-Linolenate + 0.0858 Arachidonate + 0.0172 Adrenic Acid + 0.011 Docosapentaenoic Acid + 0.036 Docosahexaenoic acid, C22:6 + 0.014 Tetradecanoic Acid + 0.009 Pentadecanoic Acid => 0.0001 Total fatty acid in the cytoplasm. Fatty acid synthesis reaction, lipid content, no gene assigned.
- Adrenoyl Coenzyme A + H+ + NADH + Oxygen => (4Z,7Z,10Z,13Z,16Z)-Docosapentaenoyl Coenzyme A + 2 H2O + NAD+ in the peroxisome. Fatty acyl-CoA desaturase (n-C22:4CoA -> n-C22:5CoA), no gene assigned.
- Docosa-7,10,13,16,19-All-Cis-Pentaenoyl Coenzyme A + H+ + NADH + Oxygen => Cervonyl Coenzyme A + 2 H2O + NAD+ in the peroxisome. Fatty acyl-CoA desaturase (n-C22:5CoA -> n-C22:6CoA), no gene assigned.
- H+ + NADH + Oxygen + (9Z,12Z,15Z,18Z,21Z)-Tetracosapentaenoyl Coenzyme A => 2 H2O + NAD+ + Tetracosa-6,9,12,15,18,21-All-Cis-Hexaenoyl Coenzyme A in the cytoplasm. Fatty acyl-CoA desaturase (n-C24:5CoA -> n-C24:6CoA), encoded by Fads2.
- Acetyl Coenzyme A + 9 H+ + 3 Malonyl Coenzyme A + 6 NADPH => 3 CO2 + 3 CoA + 3 H2O + 6 NADP+ + Octanoyl Coenzyme A (N-C8:0 Coenzyme A) in the cytoplasm. Fatty acyl CoA synthase  n C80CoA   lumped reaction (EC 2.3.1.86), encoded by Fasn.
- 3 H+ + Malonyl Coenzyme A + 2 NADPH + Octanoyl Coenzyme A (N-C8:0 Coenzyme A) => CO2 + CoA + Decanoyl Coenzyme A (N-C10:0 Coenzyme A) + H2O + 2 NADP+ in the cytoplasm. Fatty acyl CoA synthase  n C100CoA (EC 2.3.1.86), encoded by Fasn or (Fasn and Elovl6 and Elovl5 and Elovl2).
- Decanoyl Coenzyme A (N-C10:0 Coenzyme A) + 3 H+ + Malonyl Coenzyme A + 2 NADPH => CO2 + CoA + Lauroyl Coenzyme A + H2O + 2 NADP+ in the cytoplasm. Fatty acyl CoA synthase  n C120CoA (EC 2.3.1.86), encoded by Fasn or (Fasn and Elovl6 and Elovl5 and Elovl2).
- Lauroyl Coenzyme A + 3 H+ + Malonyl Coenzyme A + 2 NADPH => CO2 + CoA + H2O + 2 NADP+ + Myristoyl Coenzyme A in the cytoplasm. Fatty acyl CoA synthase  n C140CoA (EC 2.3.1.86), encoded by Fasn or (Fasn and Elovl6 and Elovl5 and Elovl2).
- 3 H+ + Malonyl Coenzyme A + 2 NADPH + Myristoyl Coenzyme A => CO2 + CoA + H2O + 2 NADP+ + Palmitoyl Coenzyme A (N-C16:0 Coenzyme A) in the cytoplasm. Fatty acyl CoA synthase  n C160CoA (EC 2.3.1.86), encoded by Fasn or (Fasn and Elovl6 and Elovl5 and Elovl2).
- H+ + NADH + Oxygen + Palmitoyl Coenzyme A (N-C16:0 Coenzyme A) => 2 H2O + Palmitoleyl Coenzyme A + NAD+ in the cytoplasm. Palmitoyl-CoA desaturase (n-C16:0CoA -> n-C16:1CoA), encoded by Scd1.
- H+ + Palmitoleyl Coenzyme A + Malonyl Coenzyme A => 3-Oxo-Cis-9-Octadecenoyl Coenzyme A + CO2 + CoA in the cytoplasm. RE3241, encoded by Elovl4 or Elovl6 or Elovl5 or Elovl2.
- 3-Oxo-Cis-9-Octadecenoyl Coenzyme A + H+ + NADPH <=> 3(S)-Hydroxy-Cis-9-Octadecenoyl Coenzyme A + NADP+ in the cytoplasm. RE3242, no gene assigned.
- 3(S)-Hydroxy-Cis-9-Octadecenoyl Coenzyme A <=> Trans,Cis-2,9-Octadecadienoyl Coenzyme A + H2O in the cytoplasm. RE3243, no gene assigned.
- Trans,Cis-2,9-Octadecadienoyl Coenzyme A + H+ + NADPH <=> NADP+ + Octadecenoyl Coenzyme A (N-C18:1 Coenzyme A) in the cytoplasm. RE3244, no gene assigned.
- H+ + NADH + Oxygen + Octadecenoyl Coenzyme A (N-C18:1 Coenzyme A) => 2 H2O + (6Z,9Z)-Octadecadienoyl Coenzyme A + NAD+ in the cytoplasm. Fatty acyl-CoA desaturase (n-C18:1CoA -> n-C18:2CoA), encoded by Fads2.
- H+ + (6Z,9Z)-Octadecadienoyl Coenzyme A + Malonyl Coenzyme A => 3-Oxo-Eicosadienoyl Coenzyme A + CO2 + CoA in the cytoplasm. Very-Long-Chain 3-Oxoacyl Coenzyme A Synthase, encoded by Elovl5 or Elovl1 or Elovl4 or Elovl3 or Elovl7 or Elovl6 or Elovl2.
- 3-Oxo-Eicosadienoyl Coenzyme A + H+ + NADPH => 3(S)-Hydroxy-3-Oxo-Eicosadienoyl Coenzyme A + NADP+ in the cytoplasm. Very-Long-Chain 3-Oxoacyl Coenzyme A Reductase, encoded by Hsd17b12.
- 3(S)-Hydroxy-3-Oxo-Eicosadienoyl Coenzyme A => Trans,Cis-2,8,11-Eicosatrienoyl Coenzyme A + H2O in the cytoplasm. Very-Long-Chain (3R)-3-Hydroxyacyl Coenzyme A Dehydratase, encoded by Hacd3 or Higd2a or Hacd1 or Hacd4 or Hacd2.
- Trans,Cis-2,8,11-Eicosatrienoyl Coenzyme A + H+ + NADPH => 8Z,11Z-Eicosadienoyl Coenzyme A + NADP+ in the cytoplasm. Very-Long-Chain Enoyl Coenzyme A Reductase, encoded by Tecr or Tecrl.
- 8Z,11Z-Eicosadienoyl Coenzyme A + H+ + NADPH + Oxygen => 5Z,8Z,11Z-Eicosatrienoyl Coenzyme A + 2 H2O + NADP+ in the cytoplasm. HMR 2365, encoded by Fads2 or Fads1 or Fads3.
- H+ + Malonyl Coenzyme A + Octadecenoyl Coenzyme A (N-C18:1 Coenzyme A) => 3-Oxo-11-Cis-Eicosenoyl Coenzyme A + CO2 + CoA in the cytoplasm. RE3224, encoded by Elovl4 or Elovl6 or Elovl5 or Elovl2.
- 3-Oxo-11-Cis-Eicosenoyl Coenzyme A + H+ + NADPH <=> 3(S)-Hydroxy-11-Cis-Eicosenoyl Coenzyme A + NADP+ in the cytoplasm. RE3227, no gene assigned.
- 3(S)-Hydroxy-11-Cis-Eicosenoyl Coenzyme A <=> Trans,Cis-2,11-Eicosadienoyl Coenzyme A + H2O in the cytoplasm. RE3228, no gene assigned.
- Trans,Cis-2,11-Eicosadienoyl Coenzyme A + H+ + NADPH <=> 11Z-Eicosenoyl Coenzyme A + NADP+ in the cytoplasm. RE3229, no gene assigned.
- 11Z-Eicosenoyl Coenzyme A + H2O <=> CoA + Eicosenoic acid, C20:1 + H+ in the cytoplasm. steroyl-CoA,hydrogen-donor:oxygen oxidoreductase, no gene assigned.
- 11Z-Eicosenoyl Coenzyme A + H+ + Malonyl Coenzyme A => 3-Oxo-13Cis-Docosenoyl Coenzyme A + CO2 + CoA in the cytoplasm. RE3225, encoded by Elovl4 or Elovl6 or Elovl5 or Elovl2.
- 3-Oxo-13Cis-Docosenoyl Coenzyme A + H+ + NADPH <=> 3(S)-Hydroxy-13Cis-Docosenoyl Coenzyme A + NADP+ in the cytoplasm. RE3230, no gene assigned.
- 3(S)-Hydroxy-13Cis-Docosenoyl Coenzyme A <=> Trans,Cis-2,13-Docosadienoyl Coenzyme A + H2O in the cytoplasm. RE3231, no gene assigned.
- Trans,Cis-2,13-Docosadienoyl Coenzyme A + H+ + NADPH <=> Docosenoyl Coenzyme A + NADP+ in the cytoplasm. RE3232, no gene assigned.
- Docosenoyl Coenzyme A + H+ + Malonyl Coenzyme A => 3-Oxo-Cis-15-Tetracosaenoyl Coenzyme A + CO2 + CoA in the cytoplasm. RE3226, encoded by Elovl4 or Elovl6 or Elovl5 or Elovl2.
- 3-Oxo-Cis-15-Tetracosaenoyl Coenzyme A + H+ + NADPH <=> 3(S)-Hydroxy-Cis-15-Tetracosaenoyl Coenzyme A + NADP+ in the cytoplasm. RE3234, no gene assigned.
- 3(S)-Hydroxy-Cis-15-Tetracosaenoyl Coenzyme A <=> Trans,Cis-2,15-Tetracosadienoyl Coenzyme A + H2O in the cytoplasm. RE3235, no gene assigned.
- Trans,Cis-2,15-Tetracosadienoyl Coenzyme A + H+ + NADPH <=> NADP+ + Cis-15-Tetracosenoyl Coenzyme A in the cytoplasm. RE3236, no gene assigned.
- H2O + Cis-15-Tetracosenoyl Coenzyme A <=> CoA + H+ + Nervonic Acid in the cytoplasm. RE3237, no gene assigned.
- H+ + Malonyl Coenzyme A + Cis-15-Tetracosenoyl Coenzyme A => 3-Oxo-Hexacosenoyl Coenzyme A + CO2 + CoA in the cytoplasm. Very-Long-Chain 3-Oxoacyl Coenzyme A Synthase, encoded by Elovl5 or Elovl1 or Elovl4 or Elovl3 or Elovl7 or Elovl6 or Elovl2.
- 3-Oxo-Hexacosenoyl Coenzyme A + H+ + NADPH => 3(S)-Hydroxy-Hexacosenoyl Coenzyme A + NADP+ in the cytoplasm. Very-Long-Chain 3-Oxoacyl Coenzyme A Reductase, encoded by Hsd17b12.
- 3(S)-Hydroxy-Hexacosenoyl Coenzyme A => Trans,Cis-2,17-Hexacosadienoyl Coenzyme A + H2O in the cytoplasm. Very-Long-Chain (3R)-3-Hydroxyacyl Coenzyme A Dehydratase, encoded by Hacd3 or Higd2a or Hacd1 or Hacd4 or Hacd2.
- Trans,Cis-2,17-Hexacosadienoyl Coenzyme A + H+ + NADPH => 17Z-Hexacosenoyl Coenzyme A + NADP+ in the cytoplasm. Very-Long-Chain Enoyl Coenzyme A Reductase, encoded by Tecr or Tecrl.
- Docosenoyl Coenzyme A + H2O <=> CoA + 13-Docosenoate + H+ in the cytoplasm. RE3239, no gene assigned.
- ATP + CoA + 13-Docosenoate => Docosenoyl Coenzyme A + AMP + Diphosphate in the cytoplasm. Long-Chain-Fatty-Acid Coenzyme A Ligase, encoded by Acsl4 or Acsbg1 or Acsl3 or Acsbg2 or Slc27a2 or Acsl1 or Acsl6 or Acsl5.
- 11Z-Eicosenoyl Coenzyme A + H2O <=> 11-Cis-Eicosenoate + CoA + H+ in the cytoplasm. RE3238, no gene assigned.
- 11-Cis-Eicosenoate + ATP + CoA => 11Z-Eicosenoyl Coenzyme A + AMP + Diphosphate in the cytoplasm. Long-Chain-Fatty-Acid Coenzyme A Ligase, encoded by Acsl4 or Acsbg1 or Acsl3 or Acsbg2 or Slc27a2 or Acsl1 or Acsl6 or Acsl5.
- H2O + Octadecenoyl Coenzyme A (N-C18:1 Coenzyme A) <=> CoA + H+ + Octadecenoate (N-C18:1) in the cytoplasm. Fatty-acid-CoA thioesterase (octadecenoate), no gene assigned.
- H+ + NADPH + Oxygen + Octadecenoyl Coenzyme A (N-C18:1 Coenzyme A) => 2 H2O + (6Z,9Z)-Octadecadienoyl Coenzyme A + NADP+ in the cytoplasm. HMR 2359, encoded by Fads2 or Fads1 or Fads3.
- 3 H+ + Malonyl Coenzyme A + 2 NADPH + Palmitoyl Coenzyme A (N-C16:0 Coenzyme A) => CO2 + CoA + H2O + 2 NADP+ + Stearoyl Coenzyme A (N-C18:0 Coenzyme A) in the cytoplasm. Fatty acyl CoA synthase  n C180CoA (EC 2.3.1.86), encoded by Fasn or (Fasn and Elovl6 and Elovl5 and Elovl2).
- Stearoyl Coenzyme A (N-C18:0 Coenzyme A) + 2 Ferrocytochrome b5 + Oxygen + 2 H+ <=> Oleoyl-CoA + 2 Ferricytochrome b5 + 2 H2O in the cytoplasm. steroyl-CoA,hydrogen-donor:oxygen oxidoreductase, no gene assigned.
- (8Z,11Z,14Z,17Z)-Eicosatetraenoyl Coenzyme A + 2 Ferrocytochrome b5 + Oxygen + 2 H+ <=> Eicosa-5,8,11,14,17-All-Cis-Pentaenoyl Coenzyme A + 2 Ferricytochrome b5 + 2 H2O in the cytoplasm. (8Z,11Z,14Z,17Z)-icosatetraenoyl-CoA,ferrocytochrome-b5:oxygen oxidoreductase (EC 1.14.19.44), no gene assigned.
- Alpha-Linolenoyl Coenzyme A + 2 Ferrocytochrome b5 + Oxygen + 2 H+ <=> Stearidonoyl Coenzyme A + 2 Ferricytochrome b5 + 2 H2O in the cytoplasm. alpha-linolenoyl-CoA,ferrocytochrome b5:oxygen oxidoreductase, no gene assigned.
- Linoleic Coenzyme A + 2 Ferrocytochrome b5 + Oxygen + 2 H+ <=> Alpha-Linolenoyl Coenzyme A + 2 Ferricytochrome b5 + 2 H2O in the cytoplasm. linoleoyl-CoA,ferrocytochrome-b5:oxygen oxidoreductase, no gene assigned.
- Oleoyl-CoA + 2 Ferrocytochrome b5 + Oxygen + 2 H+ <=> Linoleic Coenzyme A + 2 Ferricytochrome b5 + 2 H2O in the cytoplasm. oleoyl-CoA,ferrocytochrome-b5:oxygen oxidoreductase, no gene assigned.
- NADH + 2 Ferricytochrome b5 <=> NAD+ + 2 Ferrocytochrome b5 + H+ in the cytoplasm. R01803, encoded by Cmas.
- H+ + Linoleic Coenzyme A + NADH + Oxygen => 2 H2O + Gamma-Linolenoyl Coenzyme A + NAD+ in the cytoplasm. Linoleoyl-CoA, hydrogen-donor:oxygen oxidoreductase, encoded by Fads2 or Fads1.
- 5 H+ + Gamma-Linolenoyl Coenzyme A + Malonyl Coenzyme A + 4 NADPH + Oxygen => CO2 + CoA + Dihomo-Gamma-Linolenyl Coenzyme A + 3 H2O + 4 NADP+ in the cytoplasm. Fatty-acyl-CoA elongation (n-C18:3CoA), encoded by Elovl4 or Elovl6 or Elovl5 or Elovl2.
- Dihomo-Gamma-Linolenyl Coenzyme A + H+ + NADH + Oxygen => Arachidonoyl Coenzyme A + 2 H2O + NAD+ in the cytoplasm. Fatty acyl-CoA desaturase (n-C20:3CoA -> n-C20:4CoA), encoded by Fads1.
- Arachidonoyl Coenzyme A + 5 H+ + Malonyl Coenzyme A + 4 NADPH + Oxygen => Adrenoyl Coenzyme A + CO2 + CoA + 3 H2O + 4 NADP+ in the cytoplasm. Fatty-acyl-CoA elongation (n-C20:4CoA), encoded by Elovl4 or Elovl6 or Elovl5 or Elovl2.
- Adrenoyl Coenzyme A + H+ + NADPH + Oxygen => (4Z,7Z,10Z,13Z,16Z)-Docosapentaenoyl Coenzyme A + 2 H2O + NADP+ in the cytoplasm. HMR 2393, no gene assigned.
- Adrenoyl Coenzyme A + H+ + Malonyl Coenzyme A => 3-Oxo-Tetracosa-9,12,15,18-All-Cis-Tetraenoyl Coenzyme A + CO2 + CoA in the cytoplasm. Very-Long-Chain 3-Oxoacyl Coenzyme A Synthase, encoded by Elovl5 or Elovl1 or Elovl4 or Elovl3 or Elovl7 or Elovl6 or Elovl2.
- Dihomo-Gamma-Linolenyl Coenzyme A + H+ + NADPH + Oxygen => Arachidonoyl Coenzyme A + 2 H2O + NADP+ in the cytoplasm. HMR 2380, encoded by Fads2 or Fads1 or Fads3.
- H+ + Linoleic Coenzyme A + NADPH + Oxygen => 2 H2O + Gamma-Linolenoyl Coenzyme A + NADP+ in the cytoplasm. Linoleoyl Coenzyme A, Ferrocytochrome B5:Oxygen Oxidoreductase (6, 7 Cis-Dehydrogenating), encoded by Fads2 or Fads1 or Fads3.
- H+ + Alpha-Linolenoyl Coenzyme A + NADH + Oxygen => 2 H2O + NAD+ + Stearidonoyl Coenzyme A in the cytoplasm. Fatty acyl-CoA desaturase (n-C18:2CoA -> n-C18:3CoA), encoded by Fads2.
- Stearidonoyl Coenzyme A + Malonyl Coenzyme A + 2 NADPH + 3 H+ => (8Z,11Z,14Z,17Z)-Eicosatetraenoyl Coenzyme A + CoA + 2 NADP+ + CO2 + H2O in the cytoplasm. Stearidonoyl-CoA elongation to Icosatetraenoyl-CoA, no gene assigned.
- (8Z,11Z,14Z,17Z)-Eicosatetraenoyl Coenzyme A + H+ + NADH + Oxygen => 2 H2O + NAD+ + Eicosa-5,8,11,14,17-All-Cis-Pentaenoyl Coenzyme A in the cytoplasm. Fatty acyl-CoA desaturase (n-C20:4CoA -> n-C20:5CoA), encoded by Fads1.
- Eicosa-5,8,11,14,17-All-Cis-Pentaenoyl Coenzyme A + Malonyl Coenzyme A + 2 NADPH + 3 H+ => Docosa-7,10,13,16,19-All-Cis-Pentaenoyl Coenzyme A + CoA + 2 NADP+ + CO2 + H2O in the cytoplasm. Stearidonoyl-CoA elongation to Icosatetraenoyl-CoA, no gene assigned.
- Docosa-7,10,13,16,19-All-Cis-Pentaenoyl Coenzyme A + H+ + NADPH + Oxygen => Cervonyl Coenzyme A + 2 H2O + NADP+ in the cytoplasm. HMR 2495, no gene assigned.
- Cervonyl Coenzyme A + H2O <=> Docosahexaenoic acid, C22:6 + CoA + H+ in the cytoplasm. Docosahexaenoic acid Synthesis (EC 3.1.2.2), no gene assigned.
- 5 H+ + Malonyl Coenzyme A + 4 NADPH + Oxygen + Eicosa-5,8,11,14,17-All-Cis-Pentaenoyl Coenzyme A => Docosa-7,10,13,16,19-All-Cis-Pentaenoyl Coenzyme A + CO2 + CoA + 3 H2O + 4 NADP+ in the cytoplasm. Fatty-acyl-CoA elongation (n-C20:5CoA), encoded by Elovl4 or Elovl6 or Elovl5 or Elovl2.
- (8Z,11Z,14Z,17Z)-Eicosatetraenoyl Coenzyme A + H+ + NADPH + Oxygen => 2 H2O + NADP+ + Eicosa-5,8,11,14,17-All-Cis-Pentaenoyl Coenzyme A in the cytoplasm. HMR 2484, encoded by Fads2 or Fads1 or Fads3.
- 5 H+ + Malonyl Coenzyme A + 4 NADPH + Oxygen + Stearidonoyl Coenzyme A => CO2 + CoA + (8Z,11Z,14Z,17Z)-Eicosatetraenoyl Coenzyme A + 3 H2O + 4 NADP+ in the cytoplasm. Fatty-acyl-CoA elongation (n-C20:4CoA), encoded by Elovl4 or Elovl6 or Elovl5 or Elovl2.
- H+ + Alpha-Linolenoyl Coenzyme A + NADPH + Oxygen => 2 H2O + NADP+ + Stearidonoyl Coenzyme A in the cytoplasm. HMR 2472, encoded by Fads2 or Fads1 or Fads3.
- H+ + Alpha-Linolenoyl Coenzyme A + Malonyl Coenzyme A => 3-Oxoeicosa-Cis,Cis,Cis-11,14,17-Trienoyl Coenzyme A + CO2 + CoA in the cytoplasm. Very-Long-Chain 3-Oxoacyl Coenzyme A Synthase, encoded by Elovl5 or Elovl1 or Elovl4 or Elovl3 or Elovl7 or Elovl6 or Elovl2.
- 3-Oxoeicosa-Cis,Cis,Cis-11,14,17-Trienoyl Coenzyme A + H+ + NADPH => (3S)-Hydroxy-Eicosa-Cis,Cis,Cis-11,14,17-Trienoyl Coenzyme A + NADP+ in the cytoplasm. Very-Long-Chain 3-Oxoacyl Coenzyme A Reductase, encoded by Hsd17b12.
- (3S)-Hydroxy-Eicosa-Cis,Cis,Cis-11,14,17-Trienoyl Coenzyme A => Trans,Cis,Cis,Cis-2,11,14,17-Eicosatetraenoyl Coenzyme A + H2O in the cytoplasm. Very-Long-Chain (3R)-3-Hydroxyacyl Coenzyme A Dehydratase, encoded by Hacd3 or Higd2a or Hacd1 or Hacd4 or Hacd2.
- Trans,Cis,Cis,Cis-2,11,14,17-Eicosatetraenoyl Coenzyme A + H+ + NADPH => 11Z,14Z,17Z-Eicosatrienoyl Coenzyme A + NADP+ in the cytoplasm. Very-Long-Chain Enoyl Coenzyme A Reductase, encoded by Tecr or Tecrl.
- 11Z,14Z,17Z-Eicosatrienoyl Coenzyme A + H+ + Malonyl Coenzyme A => 3-Oxo-Docosa-13,16,19-All-Cis-Trienoyl Coenzyme A + CO2 + CoA in the cytoplasm. Very-Long-Chain 3-Oxoacyl Coenzyme A Synthase, encoded by Elovl5 or Elovl1 or Elovl4 or Elovl3 or Elovl7 or Elovl6 or Elovl2.
- 3-Oxo-Docosa-13,16,19-All-Cis-Trienoyl Coenzyme A + H+ + NADPH => 3(S)-Hydroxy-Docosa-13,16,19-All-Cis-Trienoyl Coenzyme A + NADP+ in the cytoplasm. Very-Long-Chain 3-Oxoacyl Coenzyme A Reductase, encoded by Hsd17b12.
- 3(S)-Hydroxy-Docosa-13,16,19-All-Cis-Trienoyl Coenzyme A => Trans,Cis,Cis,Cis-2,13,16,19-Docosatetraenoyl Coenzyme A + H2O in the cytoplasm. Very-Long-Chain (3R)-3-Hydroxyacyl Coenzyme A Dehydratase, encoded by Hacd3 or Higd2a or Hacd1 or Hacd4 or Hacd2.
- Trans,Cis,Cis,Cis-2,13,16,19-Docosatetraenoyl Coenzyme A + H+ + NADPH => 13Z,16Z,19Z-Docosatrienoyl Coenzyme A + NADP+ in the cytoplasm. Very-Long-Chain Enoyl Coenzyme A Reductase, encoded by Tecr or Tecrl.
- Oleoyl-CoA + Malonyl Coenzyme A + 2 NADPH + ATP + 2 H+ => 11Z-Eicosenoyl Coenzyme A + CoA + 2 NADP+ + AMP + Diphosphate + CO2 in the cytoplasm. Oleoyl-CoA elongation to Icosenoyl-CoA, no gene assigned.
- H+ + NADH + Oxygen + Stearoyl Coenzyme A (N-C18:0 Coenzyme A) => 2 H2O + NAD+ + Octadecenoyl Coenzyme A (N-C18:1 Coenzyme A) in the cytoplasm. Stearoyl-CoA desaturase (n-C18:0CoA -> n-C18:1CoA), encoded by Scd1.
- H+ + NADH + Oxygen + Stearoyl Coenzyme A (N-C18:0 Coenzyme A) => 2 H2O + NAD+ + 11-Octadecenoyl Coenzyme A in the cytoplasm. Stearoyl Coenzyme A Desaturase (N-C18:0CoA -> N-C18:1CoA), encoded by Scd1.
- H+ + NADH + Oxygen + 11-Octadecenoyl Coenzyme A => 2 H2O + (6Z,9Z)-Octadecadienoyl Coenzyme A + NAD+ in the cytoplasm. Fatty Acyl Coenzyme A Desaturase (N-C18:1CoA -> N-C18:2CoA), encoded by Fads2.
- H+ + NADH + Oxygen + Stearoyl Coenzyme A (N-C18:0 Coenzyme A) => 2 H2O + NAD+ + (2E)-Octadecenoyl Coenzyme A in the cytoplasm. Stearoyl-CoA desaturase (n-C18:0CoA -> n-C18:1CoA), encoded by Scd1.
- H+ + NADH + Oxygen + (2E)-Octadecenoyl Coenzyme A => 2 H2O + (6Z,9Z)-Octadecadienoyl Coenzyme A + NAD+ in the cytoplasm. Fatty acyl-CoA desaturase (n-C18:1CoA -> n-C18:2CoA), encoded by Fads2.
- H+ + NADPH + (2E)-Octadecenoyl Coenzyme A <=> NADP+ + Stearoyl Coenzyme A (N-C18:0 Coenzyme A) in the cytoplasm. Trans-2-enoyl-CoA reductase (18:0) (NADPH) (EC 1.3.1.38, 1.3.1.93), no gene assigned.
- H2O + Stearoyl Coenzyme A (N-C18:0 Coenzyme A) <=> CoA + H+ + Octadecanoate (N-C18:0) in the cytoplasm. Fatty-acid-CoA thioesterase (octadecanoate) (EC 3.1.2.2), encoded by Acot6 or Acot3 or Baat.
- H+ + Malonyl Coenzyme A + Stearoyl Coenzyme A (N-C18:0 Coenzyme A) => 3-Oxoeicosanoyl Coenzyme A + CO2 + CoA in the cytoplasm. RE0565 (EC 2.3.1.199), encoded by Elovl4 or Elovl6 or Elovl5 or Elovl2.
- 3-Oxoeicosanoyl Coenzyme A + H+ + NADPH <=> 3-Hydroxyeicosanoyl Coenzyme A + NADP+ in the cytoplasm. RE0566, no gene assigned.
- 3-Hydroxyeicosanoyl Coenzyme A <=> (2E)-Eicosenoyl Coenzyme A + H2O in the cytoplasm. RE0567, no gene assigned.
- (2E)-Eicosenoyl Coenzyme A + H+ + NADPH <=> Arachidoyl Coenzyme A + NADP+ in the cytoplasm. RE0568, encoded by Rpl14.
- Arachidoyl Coenzyme A + H+ + Malonyl Coenzyme A => 3-Oxodocosanoyl Coenzyme A + CO2 + CoA in the cytoplasm. RE0569, encoded by Elovl4 or Elovl6 or Elovl5 or Elovl2.
- 3-Oxodocosanoyl Coenzyme A + H+ + NADPH <=> 3-Hydroxydocosanoyl Coenzyme A + NADP+ in the cytoplasm. RE0570 (EC 1.1.1.330), no gene assigned.
- 3-Hydroxydocosanoyl Coenzyme A <=> (2E)-Docosenoyl Coenzyme A + H2O in the cytoplasm. RE0571 (EC 4.2.1.134), no gene assigned.
- (2E)-Docosenoyl Coenzyme A + H+ + NADPH => Docosanoyl Coenzyme A + NADP+ in the cytoplasm. Very-Long-Chain Enoyl Coenzyme A Reductase, encoded by Tecr or Tecrl.
- Docosanoyl Coenzyme A + H2O <=> CoA + Docosanoic Acid + H+ in the cytoplasm. Palmitoyl Coenzyme A Hydrolase, encoded by Acot6 or Acot3 or Baat.
- Docosanoyl Coenzyme A + H+ + Malonyl Coenzyme A => 3-Oxotetracosanoyl Coenzyme A + CO2 + CoA in the cytoplasm. Very-Long-Chain 3-Oxoacyl Coenzyme A Synthase, encoded by Elovl5 or Elovl1 or Elovl4 or Elovl3 or Elovl7 or Elovl6 or Elovl2.
- 3-Oxotetracosanoyl Coenzyme A + H+ + NADPH <=> 3-Hydroxytetracosanoyl Coenzyme A + NADP+ in the cytoplasm. RE0574 (EC 1.1.1.330), no gene assigned.
- 3-Hydroxytetracosanoyl Coenzyme A <=> (2E)-Tetracosenoyl Coenzyme A + H2O in the cytoplasm. RE0575, no gene assigned.
- (2E)-Tetracosenoyl Coenzyme A + H+ + NADPH <=> NADP+ + Tetracosanoyl Coenzyme A in the cytoplasm. RE0576C, no gene assigned.
- H2O + Tetracosanoyl Coenzyme A <=> CoA + H+ + Lignocerate in the cytoplasm. Palmitoyl Coenzyme A Hydrolase, encoded by Acot6 or Acot3 or Baat.
- H+ + Malonyl Coenzyme A + Tetracosanoyl Coenzyme A => 3-Oxohexacosyl Coenzyme A + CO2 + CoA in the cytoplasm. Very-Long-Chain 3-Oxoacyl Coenzyme A Synthase, encoded by Elovl5 or Elovl1 or Elovl4 or Elovl3 or Elovl7 or Elovl6 or Elovl2.
- 3-Oxohexacosyl Coenzyme A + H+ + NADPH => 3-Hydroxyhexacosanoyl Coenzyme A + NADP+ in the cytoplasm. Very-Long-Chain 3-Oxoacyl Coenzyme A Reductase, encoded by Hsd17b12.
- 3-Hydroxyhexacosanoyl Coenzyme A => (2E)-Hexacosenoyl Coenzyme A + H2O in the cytoplasm. Very-Long-Chain (3R)-3-Hydroxyacyl Coenzyme A Dehydratase, encoded by Hacd3 or Higd2a or Hacd1 or Hacd4 or Hacd2.
- (2E)-Hexacosenoyl Coenzyme A + H+ + NADPH => Hexacosanoyl Coenzyme A + NADP+ in the cytoplasm. Very-Long-Chain Enoyl Coenzyme A Reductase, encoded by Tecr or Tecrl.
- Arachidoyl Coenzyme A + H2O <=> Arachidic Acid + CoA + H+ in the cytoplasm. Palmitoyl Coenzyme A Hydrolase, encoded by Acot6 or Acot3 or Baat.
- H+ + NADPH + Oxygen + Stearoyl Coenzyme A (N-C18:0 Coenzyme A) => 13Z-Octadecenoyl Coenzyme A + 2 H2O + NADP+ in the cytoplasm. Stearoyl Coenzyme A 9-Desaturase, encoded by Scd1 or Gm8091.
- H+ + NADPH + Oxygen + Stearoyl Coenzyme A (N-C18:0 Coenzyme A) => 2 H2O + NADP+ + 11Z-Octadecenoyl Coenzyme A in the cytoplasm. Stearoyl Coenzyme A 9-Desaturase, encoded by Scd1 or Gm8091.
- H+ + Malonyl Coenzyme A + 11Z-Octadecenoyl Coenzyme A => 3-Oxo-13-Cis-Eicosenoyl Coenzyme A + CO2 + CoA in the cytoplasm. Very-Long-Chain 3-Oxoacyl Coenzyme A Synthase, encoded by Elovl5 or Elovl1 or Elovl4 or Elovl3 or Elovl7 or Elovl6 or Elovl2.
- 3-Oxo-13-Cis-Eicosenoyl Coenzyme A + H+ + NADPH => 3(S)-Hydroxy-13-Cis-Eicosenoyl Coenzyme A + NADP+ in the cytoplasm. Very-Long-Chain 3-Oxoacyl Coenzyme A Reductase, encoded by Hsd17b12.
- 3(S)-Hydroxy-13-Cis-Eicosenoyl Coenzyme A => Trans,Cis-2,13-Eicosadienoyl Coenzyme A + H2O in the cytoplasm. Very-Long-Chain (3R)-3-Hydroxyacyl Coenzyme A Dehydratase, encoded by Hacd3 or Higd2a or Hacd1 or Hacd4 or Hacd2.
- Trans,Cis-2,13-Eicosadienoyl Coenzyme A + H+ + NADPH => 13Z-Eicosenoyl Coenzyme A + NADP+ in the cytoplasm. Very-Long-Chain Enoyl Coenzyme A Reductase, encoded by Tecr or Tecrl.
- H+ + NADPH + Oxygen + Stearoyl Coenzyme A (N-C18:0 Coenzyme A) => 2 H2O + NADP+ + Octadecenoyl Coenzyme A (N-C18:1 Coenzyme A) in the cytoplasm. Stearoyl CoA desaturase  n C180CoA   n C181CoA (EC 1.14.19.1), encoded by Scd1 or Gm8091 or Fads6.
- H+ + NADPH + Oxygen + Stearoyl Coenzyme A (N-C18:0 Coenzyme A) => 9E-Octadecenoic Acid + 2 H2O + NADP+ in the cytoplasm. Stearoyl Coenzyme A 9-Desaturase, encoded by Scd1 or Gm8091.
- H+ + NADPH + Oxygen + Stearoyl Coenzyme A (N-C18:0 Coenzyme A) => 7Z-Octadecenoyl Coenzyme A + 2 H2O + NADP+ in the cytoplasm. Stearoyl Coenzyme A 9-Desaturase, encoded by Scd1 or Gm8091.
- 7Z-Octadecenoyl Coenzyme A + H+ + Malonyl Coenzyme A => 3-Oxo-9-Cis-Eicosenoyl Coenzyme A + CO2 + CoA in the cytoplasm. Very-Long-Chain 3-Oxoacyl Coenzyme A Synthase, encoded by Elovl5 or Elovl1 or Elovl4 or Elovl3 or Elovl7 or Elovl6 or Elovl2.
- 3-Oxo-9-Cis-Eicosenoyl Coenzyme A + H+ + NADPH => 3(S)-Hydroxy-9-Cis-Eicosenoyl Coenzyme A + NADP+ in the cytoplasm. Very-Long-Chain 3-Oxoacyl Coenzyme A Reductase, encoded by Hsd17b12.
- 3(S)-Hydroxy-9-Cis-Eicosenoyl Coenzyme A => Trans,Cis-2,9-Eicosadienoyl Coenzyme A + H2O in the cytoplasm. Very-Long-Chain (3R)-3-Hydroxyacyl Coenzyme A Dehydratase, encoded by Hacd3 or Higd2a or Hacd1 or Hacd4 or Hacd2.
- Trans,Cis-2,9-Eicosadienoyl Coenzyme A + H+ + NADPH => 9Z-Eicosenoyl Coenzyme A + NADP+ in the cytoplasm. Very-Long-Chain Enoyl Coenzyme A Reductase, encoded by Tecr or Tecrl.
- 9Z-Eicosenoyl Coenzyme A + H+ + Malonyl Coenzyme A => 3-Oxo-11Cis-Docosenoyl Coenzyme A + CO2 + CoA in the cytoplasm. Very-Long-Chain 3-Oxoacyl Coenzyme A Synthase, encoded by Elovl5 or Elovl1 or Elovl4 or Elovl3 or Elovl7 or Elovl6 or Elovl2.
- 3-Oxo-11Cis-Docosenoyl Coenzyme A + H+ + NADPH => 3(S)-Hydroxy-11Cis-Docosenoyl Coenzyme A + NADP+ in the cytoplasm. Very-Long-Chain 3-Oxoacyl Coenzyme A Reductase, encoded by Hsd17b12.
- 3(S)-Hydroxy-11Cis-Docosenoyl Coenzyme A => Trans,Cis-2,11-Docosadienoyl Coenzyme A + H2O in the cytoplasm. Very-Long-Chain (3R)-3-Hydroxyacyl Coenzyme A Dehydratase, encoded by Hacd3 or Higd2a or Hacd1 or Hacd4 or Hacd2.
- Trans,Cis-2,11-Docosadienoyl Coenzyme A + H+ + NADPH => 11Z-Docosenoyl Coenzyme A + NADP+ in the cytoplasm. Very-Long-Chain Enoyl Coenzyme A Reductase, encoded by Tecr or Tecrl.
- H+ + Malonyl Coenzyme A + Palmitoyl Coenzyme A (N-C16:0 Coenzyme A) => 3-Oxooctadecanoyl Coenzyme A + CO2 + CoA in the cytoplasm. Very-Long-Chain 3-Oxoacyl Coenzyme A Synthase, encoded by Elovl5 or Elovl1 or Elovl4 or Elovl3 or Elovl7 or Elovl6 or Elovl2.
- 3-Oxooctadecanoyl Coenzyme A + H+ + NADPH <=> 3-Hydroxyoctadecanoyl Coenzyme A + NADP+ in the cytoplasm. RE0581 (EC 1.1.1.211, 1.1.1.330), no gene assigned.
- 3-Hydroxyoctadecanoyl Coenzyme A => H2O + (2E)-Octadecenoyl Coenzyme A in the cytoplasm. Very-Long-Chain (3R)-3-Hydroxyacyl Coenzyme A Dehydratase, encoded by Hacd3 or Higd2a or Hacd1 or Hacd4 or Hacd2.
- H+ + NADPH + Oxygen + Palmitoyl Coenzyme A (N-C16:0 Coenzyme A) => 2 H2O + Palmitoleyl Coenzyme A + NADP+ in the cytoplasm. Palmitoyl CoA desaturase  n C160CoA   n C161CoA (EC 1.14.19.1), encoded by Scd1 or Gm8091.
- H+ + NADPH + Oxygen + Palmitoyl Coenzyme A (N-C16:0 Coenzyme A) => 7Z-Hexadecenoyl Coenzyme A + 2 H2O + NADP+ in the cytoplasm. Stearoyl Coenzyme A 9-Desaturase, encoded by Scd1 or Gm8091.
- H+ + NADH + Oxygen + Myristoyl Coenzyme A => 2 H2O + NAD+ + Tetradecenoyl Coenzyme A (N-C14:1) in the cytoplasm. Desaturation of Myristic Acid to 9-Tetradecenoic Acid, encoded by Fads2.
- H+ + NADPH + Oxygen + Myristoyl Coenzyme A => 9E-Tetradecenoyl Coenzyme A + 2 H2O + NADP+ in the cytoplasm. Stearoyl Coenzyme A 9-Desaturase, encoded by Scd1 or Gm8091.
- H+ + NADPH + Oxygen + Myristoyl Coenzyme A => Cis-Myrist-7-Enoyl Coenzyme A + 2 H2O + NADP+ in the cytoplasm. Stearoyl Coenzyme A 9-Desaturase, encoded by Scd1 or Gm8091.
- H+ + NADPH + Oxygen + Myristoyl Coenzyme A => 5Z-Tetradecenoyl Coenzyme A + 2 H2O + NADP+ in the cytoplasm. Stearoyl Coenzyme A 9-Desaturase, encoded by Scd1 or Gm8091.
- Acetyl Coenzyme A + 20 H+ + 7 Malonyl Coenzyme A + 14 NADPH => 7 CO2 + 8 CoA + 6 H2O + Hexadecanoate (N-C16:0) + 14 NADP+ in the cytoplasm. B-ketoacyl synthetase (palmitate, n-C16:0) (EC 2.3.1.41, 2.3.1.85), encoded by Fasn or (Fasn and Elovl6 and Elovl5 and Elovl2).
- 3 H+ + Hexadecanoate (N-C16:0) + Malonyl Coenzyme A + 2 NADPH => CO2 + CoA + H2O + 2 NADP+ + Octadecanoate (N-C18:0) in the cytoplasm. Fatty acid synthase  n C180 (EC 2.3.1.85), no gene assigned.
- Arachidoyl Coenzyme A + H+ + Malonyl Coenzyme A => 3-Oxodocosanoyl Coenzyme A + CO2 + CoA in the extracellular. RE0569, encoded by Loxl2.
- Valeric Acid + ATP + CoA => Pentanoyl Coenzyme A + AMP + Diphosphate in the cytoplasm. Butyrate Coenzyme A Ligase, encoded by Acsm3 or Acsm2 or Acsm1 or Acsm5 or Acsm4.
- ATP + Caproic Acid + CoA => AMP + Hexanoyl Coenzyme A (N-C6:0Coenzyme A) + Diphosphate in the cytoplasm. Butyrate Coenzyme A Ligase, encoded by Acsm3 or Acsm2 or Acsm1 or Acsm5 or Acsm4.
- Heptylic Acid + ATP + CoA => Heptanoyl Coenzyme A + AMP + Diphosphate in the cytoplasm. Butyrate Coenzyme A Ligase, encoded by Acsm3 or Acsm2 or Acsm1 or Acsm5 or Acsm4.
- Nonanoic Acid + ATP + CoA => Nonanoyl Coenzyme A + AMP + Diphosphate in the cytoplasm. Butyrate Coenzyme A Ligase, encoded by Acsm3 or Acsm2 or Acsm1 or Acsm5 or Acsm4.
- Undecylic Acid + ATP + CoA => Undecanoyl Coenzyme A + AMP + Diphosphate in the cytoplasm. Butyrate Coenzyme A Ligase, encoded by Acsm3 or Acsm2 or Acsm1 or Acsm5 or Acsm4.
- Tridecanoic Acid + ATP + CoA => Tridecanoyl Coenzyme A + AMP + Diphosphate in the cytoplasm. Long-Chain-Fatty-Acid Coenzyme A Ligase, encoded by Acsl4 or Acsbg1 or Acsl3 or Acsbg2 or Slc27a2 or Acsl1 or Acsl6 or Acsl5.
- ATP + CoA + 9E-Tetradecenoic Acid (N-C14:1) => 9E-Tetradecenoyl Coenzyme A + AMP + Diphosphate in the cytoplasm. Long-Chain-Fatty-Acid Coenzyme A Ligase, encoded by Acsl4 or Acsbg1 or Acsl3 or Acsbg2 or Slc27a2 or Acsl1 or Acsl6 or Acsl5.
- 7Z-Tetradecenoic Acid + ATP + CoA => Cis-Myrist-7-Enoyl Coenzyme A + AMP + Diphosphate in the cytoplasm. Long-Chain-Fatty-Acid Coenzyme A Ligase, encoded by Acsl4 or Acsbg1 or Acsl3 or Acsbg2 or Slc27a2 or Acsl1 or Acsl6 or Acsl5.
- 5Z-Tetradecenoic Acid + ATP + CoA => 5Z-Tetradecenoyl Coenzyme A + AMP + Diphosphate in the cytoplasm. Long-Chain-Fatty-Acid Coenzyme A Ligase, encoded by Acsl4 or Acsbg1 or Acsl3 or Acsbg2 or Slc27a2 or Acsl1 or Acsl6 or Acsl5.
- 7Z-Hexadecenoic Acid + ATP + CoA => 7Z-Hexadecenoyl Coenzyme A + AMP + Diphosphate in the cytoplasm. Long-Chain-Fatty-Acid Coenzyme A Ligase, encoded by Acsl4 or Acsbg1 or Acsl3 or Acsbg2 or Slc27a2 or Acsl1 or Acsl6 or Acsl5.
- 10Z-Heptadecenoic Acid + ATP + CoA => 10Z-Heptadecenoyl Coenzyme A + AMP + Diphosphate in the cytoplasm. Long-Chain-Fatty-Acid Coenzyme A Ligase, encoded by Acsl4 or Acsbg1 or Acsl3 or Acsbg2 or Slc27a2 or Acsl1 or Acsl6 or Acsl5.
- 9Z-Heptadecenoic Acid + ATP + CoA => 9Z-Heptadecenoyl Coenzyme A + AMP + Diphosphate in the cytoplasm. Long-Chain-Fatty-Acid Coenzyme A Ligase, encoded by Acsl4 or Acsbg1 or Acsl3 or Acsbg2 or Slc27a2 or Acsl1 or Acsl6 or Acsl5.
- 13Z-Octadecenoic Acid + ATP + CoA => 13Z-Octadecenoyl Coenzyme A + AMP + Diphosphate in the cytoplasm. Long-Chain-Fatty-Acid Coenzyme A Ligase, encoded by Acsl4 or Acsbg1 or Acsl3 or Acsbg2 or Slc27a2 or Acsl1 or Acsl6 or Acsl5.
- ATP + CoA + Vaccenic Acid => AMP + Diphosphate + 11Z-Octadecenoyl Coenzyme A in the cytoplasm. Fatty-acid--CoA ligase, encoded by Acsl4 or Acsbg1 or Acsl3 or Acsbg2 or Slc27a2 or Acsl1 or Acsl6 or Acsl5.
- ATP + CoA + (9E)-Octadecenoic Acid => 9E-Octadecenoic Acid + AMP + Diphosphate in the cytoplasm. Long-Chain-Fatty-Acid Coenzyme A Ligase, encoded by Acsl4 or Acsbg1 or Acsl3 or Acsbg2 or Slc27a2 or Acsl1 or Acsl6 or Acsl5.
- 7Z-Octadecenoic Acid + ATP + CoA => 13Z-Octadecenoyl Coenzyme A + AMP + Diphosphate in the cytoplasm. Long-Chain-Fatty-Acid Coenzyme A Ligase, encoded by Acsl4 or Acsbg1 or Acsl3 or Acsbg2 or Slc27a2 or Acsl1 or Acsl6 or Acsl5.
- Nonadecanoic Acid + ATP + CoA => Nonadecanoyl Coenzyme A + AMP + Diphosphate in the cytoplasm. Long-Chain-Fatty-Acid Coenzyme A Ligase, encoded by Acsl4 or Acsbg1 or Acsl3 or Acsbg2 or Slc27a2 or Acsl1 or Acsl6 or Acsl5.
- Nonadecanoyl Coenzyme A + H+ + Malonyl Coenzyme A => 3-Oxoheneicosanoyl Coenzyme A + CO2 + CoA in the cytoplasm. Very-Long-Chain 3-Oxoacyl Coenzyme A Synthase, encoded by Elovl5 or Elovl1 or Elovl4 or Elovl3 or Elovl7 or Elovl6 or Elovl2.
- 3-Oxoheneicosanoyl Coenzyme A + H+ + NADPH => 3-Hydroxyheneicosanoyl Coenzyme A + NADP+ in the cytoplasm. Very-Long-Chain 3-Oxoacyl Coenzyme A Reductase, encoded by Hsd17b12.
- 3-Hydroxyheneicosanoyl Coenzyme A => (2E)-Heneicosenoyl Coenzyme A + H2O in the cytoplasm. Very-Long-Chain (3R)-3-Hydroxyacyl Coenzyme A Dehydratase, encoded by Hacd3 or Higd2a or Hacd1 or Hacd4 or Hacd2.
- (2E)-Heneicosenoyl Coenzyme A + H+ + NADPH => Heneicosanoyl Coenzyme A + NADP+ in the cytoplasm. Very-Long-Chain Enoyl Coenzyme A Reductase, encoded by Tecr or Tecrl.
- Heneicosanoyl Coenzyme A + H+ + Malonyl Coenzyme A => 3-Oxotricosanoyl Coenzyme A + CO2 + CoA in the cytoplasm. Very-Long-Chain 3-Oxoacyl Coenzyme A Synthase, encoded by Elovl5 or Elovl1 or Elovl4 or Elovl3 or Elovl7 or Elovl6 or Elovl2.
- 3-Oxotricosanoyl Coenzyme A + H+ + NADPH => 3-Hydroxytricosanoyl Coenzyme A + NADP+ in the cytoplasm. Very-Long-Chain 3-Oxoacyl Coenzyme A Reductase, encoded by Hsd17b12.